Starch and sucrose metabolism in Ligilactobacillus ruminis
Subsystem of 1623.0 (lanl/friendlyNets), a genome-scale metabolic model of Ligilactobacillus ruminis. It holds 7 reactions and 8 genes.
The model file names no subsystems; reactions are grouped by the subsystem or pathway that their identifiers have in BiGG, VMH, KEGG or MetaCyc, so a group may be only a fragment of its pathway.

1. ATP:alpha-D-glucose-1-phosphate adenylyltransferase, EC 2.7.7.27
   ATP + Glucose-1-phosphate -> ADPglucose + PPi  (cytosol)
   Genes: WP_003697222.1 and WP_003691747.1

2. alpha,alpha-Trehalose:orthophosphate beta-D-glucosyltransferase, EC 2.4.1.64
   TRHL + Phosphate <-> beta-D-Glucose 1-phosphate + D-Glucose  (cytosol)
   Genes: WP_003697486.1

3. Maltose:phosphate 1-beta-D-glucosyltransferase, EC 2.4.1.8
   Maltose + Phosphate <-> D-Glucose + beta-D-Glucose 1-phosphate  (cytosol)
   Genes: WP_003691745.1 or WP_003697486.1

4. alpha,alpha-Trehalose-6-phosphate phosphoglucohydrolase, EC 3.2.1.122, 3.2.1.93
   Trehalose 6-phosphate + H2O <-> D-glucose-6-phosphate + D-Glucose  (cytosol)
   Genes: WP_003697051.1

5. Sucrose 6-phosphate fructohydrolase, EC 3.2.1.26
   H2O + 6-Phosphosucrose <-> D-glucose-6-phosphate + D-Fructose  (cytosol)
   Genes: WP_003692333.1

6. beta-D-Glucose 1-phosphate 1,6-phosphomutase, EC 5.4.2.6
   beta-D-Glucose 1-phosphate <-> beta-D-Glucose 6-phosphate  (cytosol)
   Genes: WP_003696023.1

7. cellobiose glucohydrolase, EC 3.2.1.21, 3.2.1.74
   CELB + H2O -> 2 D-Glucose  (cytosol)
   Genes: WP_003693074.1